Path2Models BMID000000140494: Aminoacyl-tRNA biosynthesis
Organism: Marivirga tractuosa (strain ATCC 23168 / DSM 4126 / NBRC 15989 / NCIMB 1408 / VKM B-1430 / H-43)
24 reactions and 45 genes.
The model assigns no subsystems; reactions are grouped by the KEGG pathway of their KEGG reaction, so a group may be only a fragment of its pathway. Arrows are two-way because the pipeline did not curate directions.

reaction | equation | compartment | EC | gene rule | PMID
MNXR55425_i: 10-Formyltetrahydrofolate:L-methionyl-tRNA N-formyltransferase | (6S)-5,6,7,8-tetrahydrofolate + N-formylmethionyl-tRNA(fMet) <-> 10-formyltetrahydrofolate(2-) + Met-tRNA(Met) | intracellular | 2.1.2.9 | Ftrac_3473 | -
MNXR48613_i: L-Methionine:tRNAMet ligase (AMP-forming) | H(+) + diphosphate(3-) + AMP + Met-tRNA(Met) <-> ATP + L-methionine zwitterion + tRNA(Met) | intracellular | 6.1.1.10 | Ftrac_1005 or MetaCyc_GI2X_1022_MONOMER | -
MNXR55176_i: L-Cysteine:tRNA(Cys) ligase (AMP-forming) | H(+) + ATP + L-cysteine zwitterion + tRNA(Cys) <-> diphosphate(3-) + AMP + L-cysteinyl-tRNA(Cys) | intracellular | 6.1.1.16 | Ftrac_2446 or MetaCyc_GI2X_2481_MONOMER | -
MNXR48752_i: L-glutamate:tRNA(Glu) ligase (AMP-forming) | ATP + L-glutamate + tRNA(Glu) <-> diphosphate(3-) + AMP + L-glutamyl-tRNA(Glu) | intracellular | 6.1.1.17, 6.1.1.24 | Ftrac_2517 or MetaCyc_GI2X_2552_MONOMER | -
MNXR59559_i: Glu-tRNA(Gln):L-glutamine amido-ligase(ADP-forming) | H2O + ATP + L-glutamine zwitterion + L-glutamyl-tRNA(Glu) <-> 2 H(+) + ADP + L-glutamate + Gln-tRNA(Gln) + phosphate | intracellular | 6.3.5.7 | Ftrac_2912 or Ftrac_3332 or Ftrac_3468 | -
MNXR35885_i: L-Glutamine:tRNA(Gln) ligase (AMP-forming) | H(+) + diphosphate(3-) + AMP + Gln-tRNA(Gln) <-> ATP + L-glutamine zwitterion + tRNA(Gln) | intracellular | 6.1.1.18 | Ftrac_0357 or MetaCyc_GI2X_363_MONOMER | -
MNXR36000_i: Asp-tRNA(Asn):L-glutamine amido-ligase (ADP-forming) | H2O + ATP + L-glutamine zwitterion + L-aspartyl-tRNA(Asn) <-> 2 H(+) + ADP + L-glutamate + Asn-tRNA(Asn) + phosphate | intracellular | 6.3.5.6 | Ftrac_2912 or Ftrac_3332 or Ftrac_3468 | -
MNXR48605_i: L-Asparagine:tRNA(Asn) ligase (AMP-forming) | H(+) + diphosphate(3-) + AMP + Asn-tRNA(Asn) <-> L-asparagine zwitterion + ATP + tRNA(Asn) | intracellular | 6.1.1.22 | Ftrac_3604 or MetaCyc_GI2X_3653_MONOMER | -
MNXR48610_i: L-Isoleucine:tRNA(Ile) ligase (AMP-forming) | H(+) + diphosphate(3-) + AMP + L-isoleucyl-tRNA(Ile) <-> L-isoleucine zwitterion + ATP + tRNA(Ile) | intracellular | 6.1.1.5 | Ftrac_2465 or MetaCyc_GI2X_2500_MONOMER | -
MNXR48609_i: L-Histidine:tRNA(His) ligase (AMP-forming) | H(+) + diphosphate(3-) + AMP + L-histidyl-tRNA(His) <-> L-histidine zwitterion + ATP + tRNA(His) | intracellular | 6.1.1.21 | Ftrac_1513 or MetaCyc_GI2X_1534_MONOMER | -
MNXR48614_i: L-Phenylalanine:tRNA(Ala) ligase (AMP-forming) | H(+) + diphosphate(3-) + AMP + L-phenylalanyl-tRNA(Phe) <-> ATP + tRNA(Phe) + L-phenylalanine | intracellular | 6.1.1.20 | Ftrac_2390 or Ftrac_2869 or MetaCyc_GI2X_2424_MONOMER or MetaCyc_GI2X_2907_MONOMER | -
MNXR48603_i: L-Arginine:tRNA(Arg) ligase (AMP-forming) | 2 H(+) + diphosphate(3-) + AMP + Arg-tRNA(Arg) <-> ATP + L-argininium(1+) + tRNA(Arg) | intracellular | 6.1.1.19 | Ftrac_3241 or MetaCyc_GI2X_3284_MONOMER | -
MNXR48608_i: glycine:tRNA(Gly) ligase (AMP-forming) | H(+) + diphosphate(3-) + AMP + glycyl-tRNA(Gly) <-> glycine + ATP + tRNA(Gly) | intracellular | 6.1.1.14 | Ftrac_2543 or MetaCyc_GI2X_2578_MONOMER | -
MNXR55086_i: L-Aspartate:tRNA(Asp) ligase (AMP-forming) | ATP + L-aspartate(1-) + tRNA(Asp) <-> diphosphate(3-) + AMP + L-aspartyl-tRNA(Asn) | intracellular | 6.1.1.12, 6.1.1.23 | Ftrac_2962 or MetaCyc_GI2X_3000_MONOMER | -
MNXR48615_i: L-Serine:tRNA(Ser) ligase (AMP-forming) | H(+) + diphosphate(3-) + AMP + L-seryl-tRNA(Ser) <-> ATP + L-serine + tRNA(Ser) | intracellular | 6.1.1.11 | Ftrac_2789 or MetaCyc_GI2X_2827_MONOMER | -
MNXR60695_i: L-serine:tRNASec ligase (AMP-forming) | H(+) + ATP + L-serine + tRNA(Sec) <-> diphosphate(3-) + AMP + L-seryl-tRNA(Sec) | intracellular | 6.1.1.11 | Ftrac_2789 or MetaCyc_GI2X_2827_MONOMER | -
MNXR50045_i: L-Valine:tRNAVal ligase (AMP-forming) | H(+) + diphosphate(3-) + AMP + L-valyl-tRNA(Val) <-> L-valine zwitterion + ATP + tRNA(Val) | intracellular | 6.1.1.9 | Ftrac_0821 or MetaCyc_GI2X_836_MONOMER | -
MNXR39686_i: L-Alanine:tRNA(Ala) ligase (AMP-forming) | H(+) + diphosphate(3-) + AMP + Ala-tRNA(Ala) <-> ATP + L-alanine zwitterion + tRNA(Ala) | intracellular | 6.1.1.7 | Ftrac_2911 or MetaCyc_GI2X_2949_MONOMER | -
MNXR55679_i: L-Lysine:tRNALys ligase (AMP-forming) | H(+) + ATP + L-lysinium(1+) + MNXM95609 <-> diphosphate(3-) + AMP + L-lysyl-tRNA(Lys) | intracellular | 6.1.1.6 | Ftrac_1255 or MetaCyc_GI2X_1275_MONOMER | -
MNXR48611_i: L-Leucine:tRNA(Leu) ligase (AMP-forming) | H(+) + diphosphate(3-) + AMP + Leu-tRNA(Leu) <-> L-leucine zwitterion + ATP + tRNA(Leu) | intracellular | 6.1.1.4 | Ftrac_1194 or MetaCyc_GI2X_1212_MONOMER | -
MNXR48616_i: L-Threonine:tRNA(Thr) ligase (AMP-forming) | H(+) + diphosphate(3-) + AMP + L-threonyl-tRNA(Thr) <-> L-threonine zwitterion + ATP + tRNA(Thr) | intracellular | 6.1.1.3 | Ftrac_0510 | -
MNXR48617_i: L-Tryptophan -tRNA(Trp) ligase (AMP-forming) | H(+) + diphosphate(3-) + AMP + L-tryptophyl-tRNA(Trp) <-> ATP + tRNA(Trp) + L-tryptophan zwitterion | intracellular | 6.1.1.2 | Ftrac_0658 or MetaCyc_GI2X_667_MONOMER | -
MNXR39679_i: L-Tyrosine:tRNA(Tyr) ligase (AMP-forming) | H(+) + diphosphate(3-) + AMP + L-tyrosyl-tRNA(Tyr) <-> ATP + L-tyrosine zwitterion + tRNA(Tyr) | intracellular | 6.1.1.1 | Ftrac_0320 or MetaCyc_GI2X_326_MONOMER | -
MNXR39691_i: L-proline:tRNA(Pro) ligase (AMP-forming) | H(+) + diphosphate(3-) + AMP + L-prolyl-tRNA(Pro) <-> L-proline + ATP + tRNA(Pro) | intracellular | 6.1.1.15 | Ftrac_3713 or MetaCyc_GI2X_3763_MONOMER | -